A KEGG organism pathway
Organism: Actinomyces timonensis (Prokaryotes > Bacteria > Actinomycetota > Actinomyces)
Projected from a reference pathway through KEGG orthologs, so not all of it need apply to this organism.
Only part of this genome's gene assignments is listed here.

Reactions:
L-Glutamate <=> L-Glutamyl-tRNA(Glu). tRNA(Glu) + L-Glutamate + ATP <=> L-Glutamyl-tRNA(Glu) + Diphosphate + AMP (R05578, EC 6.1.1.17). Catalysed by glutamyl-tRNA synthetase: gltX (ABXS69_07725).
Glycine <=> Ammonia. Glycine + Tetrahydrofolate + NAD+ <=> 5,10-Methylenetetrahydrofolate + Ammonia + CO2 + NADH + H+ (R01221, EC 1.4.1.27). Catalysed by dihydrolipoyl dehydrogenase: lpdA (ABXS69_06635).
GTP <=> 2,5-Diamino-6-(5-phospho-D-ribosylamino)pyrimidin-4(3H)-one. GTP + 4 H2O <=> Formate + 2,5-Diamino-6-(5-phospho-D-ribosylamino)pyrimidin-4(3H)-one + 2 Orthophosphate (R00425, EC 3.5.4.25). Catalysed by 3,4-dihydroxy 2-butanone 4-phosphate synthase / GTP cyclohydrolase II: ribB (ABXS69_01040).
D-Ribulose 5-phosphate <=> L-3,4-Dihydroxybutan-2-one 4-phosphate. D-Ribulose 5-phosphate <=> L-3,4-Dihydroxybutan-2-one 4-phosphate + Formate (R07281, EC 4.1.99.12). Catalysed by 3,4-dihydroxy 2-butanone 4-phosphate synthase / GTP cyclohydrolase II: ribB.
L-Methionine <=> S-Adenosyl-L-methionine. Orthophosphate + Diphosphate + S-Adenosyl-L-methionine <=> ATP + L-Methionine + H2O (R00177, EC 2.5.1.6). Catalysed by S-adenosylmethionine synthetase: metK (ABXS69_06260).
(2S,4S)-4-Hydroxy-2,3,4,5-tetrahydrodipicolinate <=> 2,3,4,5-Tetrahydrodipicolinate. 2,3,4,5-Tetrahydrodipicolinate + NAD+ + H2O <=> (2S,4S)-4-Hydroxy-2,3,4,5-tetrahydrodipicolinate + NADH + H+ (R04198, EC 1.17.1.8). Catalysed by 4-hydroxy-tetrahydrodipicolinate reductase: dapB (ABXS69_04870).
(2S,4S)-4-Hydroxy-2,3,4,5-tetrahydrodipicolinate <=> 2,3,4,5-Tetrahydrodipicolinate. 2,3,4,5-Tetrahydrodipicolinate + NADP+ + H2O <=> (2S,4S)-4-Hydroxy-2,3,4,5-tetrahydrodipicolinate + NADPH + H+ (R04199, EC 1.17.1.8). Catalysed by 4-hydroxy-tetrahydrodipicolinate reductase: dapB.
Pyruvate <=> Phosphoenolpyruvate. ATP + Pyruvate <=> ADP + Phosphoenolpyruvate (R00200, EC 2.7.1.40). Catalysed by pyruvate kinase: pyk (ABXS69_05760).
Pyruvate <=> Acetyl-CoA. Pyruvate + CoA + NAD+ <=> Acetyl-CoA + CO2 + NADH + H+ (R00209, EC 1.2.1.104). Catalysed by dihydrolipoyl dehydrogenase: lpdA.
2-Oxoglutarate <=> Succinyl-CoA. 2-Oxoglutarate + CoA + NAD+ <=> Succinyl-CoA + CO2 + NADH + H+ (R08549, EC 1.2.1.105). Catalysed by dihydrolipoyl dehydrogenase: lpdA.
L-Serine <=> Pyruvate. L-Serine <=> Pyruvate + Ammonia (R00220, EC 4.3.1.19). Catalysed by threonine dehydratase: ilvA (ABXS69_09690).
L-Homocysteine <=> L-Methionine. S-Methyl-L-methionine + L-Homocysteine <=> 2 L-Methionine (R11063, EC 2.1.1.10). Catalysed by homocysteine S-methyltransferase: mmuM (ABXS69_07765).
N-Acetyl-L-glutamate 5-semialdehyde <=> N-Acetyl-L-glutamate 5-phosphate. N-Acetyl-L-glutamate 5-semialdehyde + Orthophosphate + NADP+ <=> N-Acetyl-L-glutamate 5-phosphate + NADPH + H+ (R03443, EC 1.2.1.38). Catalysed by N-acetyl-gamma-glutamyl-phosphate reductase: argC (ABXS69_07090).
2-Oxoadipate <=> Glutaryl-CoA. 2-Oxoadipate + CoA + NAD+ <=> Glutaryl-CoA + CO2 + NADH + H+ (R01933, EC 1.2.1.-). Catalysed by dihydrolipoyl dehydrogenase: lpdA.
(S)-Malate <=> Fumarate. (S)-Malate <=> Fumarate + H2O (R01082, EC 4.2.1.2). Catalysed by fumarate hydratase, class II: fumC (ABXS69_04370).
D-Glucose 1-phosphate <=> alpha-D-Glucose 6-phosphate (R00959, EC 5.4.2.2). Catalysed by phosphoglucomutase: pgm (ABXS69_00725).
6-Phospho-D-gluconate <=> D-Ribulose 5-phosphate. 6-Phospho-D-gluconate + NADP+ <=> D-Ribulose 5-phosphate + CO2 + NADPH + H+ (R01528, EC 1.1.1.44). Catalysed by 6-phosphogluconate dehydrogenase: gndA (ABXS69_06065).
6-Phospho-D-gluconate <=> D-Ribulose 5-phosphate. 6-Phospho-D-gluconate + NAD+ <=> D-Ribulose 5-phosphate + CO2 + NADH + H+ (R10221, EC 1.1.1.343). Catalysed by 6-phosphogluconate dehydrogenase: gndA.
D-Glucose 1-phosphate <=> D-Glucose 6-phosphate (R08639, EC 5.4.2.2). Catalysed by phosphoglucomutase: pgm.
Starch <=> D-Glucose 1-phosphate. Starch + Orthophosphate <=> Amylose + D-Glucose 1-phosphate (R02111, EC 2.4.1.1). Catalysed by 4-alpha-glucanotransferase: malQ (ABXS69_08640).
Succinate <=> Succinyl-CoA. ATP + Succinate + CoA <=> ADP + Orthophosphate + Succinyl-CoA (R00405, EC 6.2.1.5). Catalysed by succinyl-CoA synthetase alpha subunit: sucD (ABXS69_08670).
L-Threonine <=> 2-Oxobutanoate. L-Threonine <=> 2-Oxobutanoate + Ammonia (R00996, EC 4.3.1.19). Catalysed by threonine dehydratase: ilvA.
Xanthosine 5'-phosphate <=> Xanthine. Xanthosine 5'-phosphate + Diphosphate <=> Xanthine + 5-Phospho-alpha-D-ribose 1-diphosphate (R02142, EC 2.4.2.8). Catalysed by hypoxanthine phosphoribosyltransferase: hpt (ABXS69_09400).
Sulfate <=> Adenylyl sulfate. ATP + Sulfate <=> Diphosphate + Adenylyl sulfate (R00529, EC 2.7.7.4). Catalysed by sulfate adenylyltransferase subunit 2: cysD (ABXS69_08285).
5'-Phosphoribosyl-N-formylglycinamide <=> 2-(Formamido)-N1-(5'-phosphoribosyl)acetamidine. ATP + 5'-Phosphoribosyl-N-formylglycinamide + L-Glutamine + H2O <=> ADP + Orthophosphate + 2-(Formamido)-N1-(5'-phosphoribosyl)acetamidine + L-Glutamate (R04463, EC 6.3.5.3). Catalysed by phosphoribosylformylglycinamidine synthase subunit PurL: purL (ABXS69_01935).
Enzyme N6-(dihydrolipoyl)lysine + NAD+ <=> Enzyme N6-(lipoyl)lysine + NADH + H+ (R07618, EC 1.8.1.4). Catalysed by dihydrolipoyl dehydrogenase: lpdA.

The pathway described above: Biosynthesis of secondary metabolites - Actinomyces timonensis
KEGG pathway atin01110
Class: Pathway map
